SRR9205807.asm1 (Gibbons-Lab/2021_microbiome_course_data): Heavy Metal Tolerance
Organism: an organism or community that the file does not name
4 reactions and 2 genes.
The model file names no subsystems; reactions are grouped by the subsystem or pathway that their identifiers have in BiGG, VMH, KEGG or MetaCyc, so a group may be only a fragment of its pathway.

- Cadmium [cytosol] + H+ [periplasm] → Cadmium [extracellular space] + H+ [cytosol]. Cadmium  Cd2  transport out via proton antiport  cytosolexternal, encoded by k141_58_54.
- Cadmium [periplasm] + H+ [periplasm] → Cadmium [extracellular space] + H+ [cytosol]. Cadmium  Cd2  transport out via proton antiport  periplasmexternal, encoded by k141_58_54.
- H+ [periplasm] + Zinc [cytosol] → H+ [cytosol] + Zinc [extracellular space]. Zinc  Zn2  transport out via proton antiport  cytosolexternal, encoded by k141_58_54 or k141_67_103.
- H+ [periplasm] + Zinc [periplasm] → H+ [cytosol] + Zinc [extracellular space]. Zinc  Zn2  transport out via proton antiport  periplasmexternal, encoded by k141_58_54 or k141_67_103.